Mycoplasma_pneumoniae_M129_SEED_model (dengxiao01/model_contorl): Pentose phosphate pathway
Organism: Mycoplasmoides pneumoniae M129
7 reactions and 7 genes.
The model file names no subsystems; reactions are grouped by the subsystem or pathway that their identifiers have in BiGG, VMH, KEGG or MetaCyc, so a group may be only a fragment of its pathway.

- D-erythrose 4-phosphate + dihydroxyacetone phosphate ⇌ sedoheptulose 1,7-bisphosphate in the cytoplasm. mnxr146784c3 (EC 4.1.2.-, 4.1.2.13), encoded by peg.25. Rhea 30167, 30168; KEGG R01829; MetaNetX MNXR146784.
- H(+) + ADP + sedoheptulose 1,7-bisphosphate ⇌ ATP + D-sedoheptulose 7-phosphate in the cytoplasm. mnxr145949c3 (EC 2.7.1.11), encoded by peg.302. Rhea 31443, 31444; KEGG R01843; MetaNetX MNXR145949.
- alpha-D-ribose 5-phosphate + D-xylulose 5-phosphate ⇌ 2 H(+) + D-sedoheptulose 7-phosphate + D-glyceraldehyde 3-phosphate in the cytoplasm. mnxr152015c3 (EC 2.2.1.1), encoded by peg.82. KEGG R01641; MetaNetX MNXR152015.
- 2-deoxy-D-ribose 5-phosphate ⇌ D-glyceraldehyde 3-phosphate + acetaldehyde in the cytoplasm. mnxr153401c3 (EC 4.1.2.4), encoded by peg.63. Rhea 12821, 12822; KEGG R01066; MetaNetX MNXR153401.
- alpha-D-ribose 5-phosphate ⇌ D-ribulose 5-phosphate + 2 H(+) in the cytoplasm. mnxr189850c3 (EC 5.3.1.6), encoded by peg.596. KEGG R01056; MetaNetX MNXR189850.
- D-ribulose 5-phosphate ⇌ D-xylulose 5-phosphate in the cytoplasm. mnxr104083c3 (EC 5.1.3.1), encoded by peg.251. Rhea 13677, 13678; KEGG R01529; MetaNetX MNXR104083.
- beta-D-glucose 6-phosphate ⇌ D-glucose 6-phosphate in the cytoplasm. mnxr191107c3 (EC 5.1.3.15, 5.3.1.9), encoded by peg.250. MetaNetX MNXR191107.

Genes: peg.251, peg.302, peg.25, peg.82, peg.63, peg.596, peg.250